Inositol phosphate metabolism in Salmonella enterica subsp enterica serovar Enteritidis str SL913
Subsystem of AGORA2 Salmonella enterica subsp enterica serovar Enteritidis str SL913, a genome-scale metabolic model of Salmonella enterica subsp enterica serovar Enteritidis str SL913, version 2.01. It holds 12 reactions and 13 genes.

reaction | equation | compartment | EC | gene rule | PMID
DKDID2: D-2,3-Dikety 4-deoxy-epi-inisitol dehydratase | D-2,3-Diketo 4-deoxy-epi-inositol + H2O → 5-Deoxy glucuronic acid + H+ | cytosol | 3.7.1.22 | SEEEL913_RS41005 | -
HMR_6549: 1-Phosphatidyl-1D-Myo-Inositol-3, 4-Bisphosphate 4-Phosphohydrolase | H2O + 1-phosphatidyl-1D-myo-inositol 3,4-bisphosphate(5-) → 1-phosphatidyl-1D-myo-inositol 3-phosphate(3-) + phosphate | cytosol | 3.1.3.66 | SEEEL913_RS36325 | -
HMR_6550: Phosphatidylinositol-3, 4, 5-Trisphosphate 3-Phosphatase | H2O + 1-phosphatidyl-1D-myo-inositol 3,4-bisphosphate(5-) → 1-phosphatidyl-1D-myo-inositol 4-phosphate(3-) + phosphate | cytosol | 3.1.3.67 | WP_000106848.1 | -
PMIPPT: ATP:1-phosphatidyl-1D-myo-inositol-4-phosphate 5-phosphotransferase | ATP + 1-phosphatidyl-1D-myo-inositol 4-phosphate(3-) ⇌ ADP + H+ + phosphatidylinositol 4,5-bisphosphate | cytosol | - | WP_000983569.1 or WP_000818621.1 | -
PITPPH: Phosphatidylinositol-3,4,5-trisphosphate 3-phosphohydrolase | H2O + 1-phosphatidyl-1D-myo-inositol 3,4,5-trisphosphate(7-) ⇌ phosphatidylinositol 4,5-bisphosphate + phosphate | cytosol | - | WP_000948786.1 | -
MI13PP: Inositol-1, 3-Bisphosphate 3-Phosphatase | H2O + 1D-myo-Inositol 1,3-bisphosphate → 1D-myo-inositol 1-phosphate(2-) + phosphate | cytosol | 3.1.3.64 | WP_000106848.1 | -
MI1PP: Myo-Inositol 1-Phosphatase | H2O + 1D-myo-inositol 1-phosphate(2-) → myo-inositol + phosphate | cytosol | 3.1.3.25 | SEEEL913_RS28650 | -
MI145PK: Inositol-1, 4, 5-Trisphosphate 3-Kinase | ATP + 1D-myo-inositol 1,4,5-trisphosphate(6-) → ADP + H+ + 1D-myo-inositol 1,3,4,5-tetrakisphosphate(8-) | cytosol | - | WP_000561676.1 or SEEEL913_RS43915 | -
MI34PP: Inositol-3, 4-Bisphosphate 4-Phosphatase | H2O + 1D-myo-Inositol 3,4-bisphosphate → 1D-myo-inositol 3-phosphate(2-) + phosphate | cytosol | 3.1.3.66 | SEEEL913_RS36325 | -
MI3PP: Myo-Inositol 3-Phosphatase | H2O + 1D-myo-inositol 3-phosphate(2-) → myo-inositol + phosphate | cytosol | 3.1.3.25 | SEEEL913_RS28650 | -
MI4PP: Myo-Inositol 4-Phosphatase | H2O + 1D-myo-inositol 4-phosphate(2-) → myo-inositol + phosphate | cytosol | 3.1.3.25 | SEEEL913_RS28650 | -
MINOHPPH: myo-Inositol-hexakisphosphate 6-phosphohydrolase | H2O + myo-inositol hexakisphosphate(12-) ⇌ myo-inositol 1,3,4,5,6-pentakisphosphate(10-) + phosphate | cytosol | - | WP_001132983.1 or SEEEL913_RS47035 or SEEEL913_RS39605 or SEEEL913_RS40170 | -

Genes: SEEEL913_RS41005, SEEEL913_RS36325, WP_000106848.1, WP_000561676.1, SEEEL913_RS43915, SEEEL913_RS28650, WP_001132983.1, SEEEL913_RS47035, SEEEL913_RS39605, SEEEL913_RS40170, WP_000948786.1, WP_000983569.1, WP_000818621.1